One subsystem of Vibrio parahaemolyticus RIMD 2210633 (ModelSEED/ProjectNotebooks), a genome-scale metabolic model of Vibrio parahaemolyticus RIMD 2210633: 11 reactions and 16 genes.
The model file names no subsystems; reactions are grouped by the subsystem or pathway that their identifiers have in BiGG, VMH, KEGG or MetaCyc, so a group may be only a fragment of its pathway.

- NAD + H2O + Glycolaldehyde ⇌ Glycolate + NADH + 2 H+ in the cytosol. glycolaldehyde:NAD+ oxidoreductase (EC 1.2.1.21), encoded by GAP.
- Glycolate + NADP ⇌ Glyoxalate + NADPH + H+ in the cytosol. Glycolate:NADP+ oxidoreductase (EC 1.1.1.26, 1.1.1.79), encoded by GAP.
- Isocitrate ⇌ Succinate + Glyoxalate in the cytosol. Isocitrate glyoxylate-lyase (EC 4.1.3.1), encoded by peg_584.
- 4-Hydroxy-2-oxoglutarate ⇌ Pyruvate + Glyoxalate in the cytosol. 4-Hydroxy-2-oxoglutarate glyoxylate-lyase (EC 4.1.3.16, 4.1.3.42), encoded by peg_4788 or peg_65 or peg_3163.
- H2O + 2-Phosphoglycolate → Phosphate + Glycolate + H+ in the cytosol. 2-Phosphoglycolate phosphohydrolase (EC 3.1.3.18), encoded by peg_2805.
- NADP + (R)-3-Hydroxybutanoyl-CoA ⇌ Acetoacetyl-CoA + NADPH + H+ in the cytosol. (R)-3-Hydroxybutanoyl-CoA:NADP+ oxidoreductase (EC 1.1.1.36), encoded by peg_4285.
- NADP + Glycerate ⇌ NADPH + Tartronate semialdehyde + H+ in the cytosol. (R)-Glycerate:NADP+ oxidoreductase (EC 1.1.1.60), encoded by peg_4499.
- NAD + Glycerate ⇌ Tartronate semialdehyde + NADH + H+ in the cytosol. (R)-Glycerate:NAD+ oxidoreductase (EC 1.1.1.60), encoded by peg_4499.
- H2O + 10-Formyltetrahydrofolate → Tetrahydrofolate + Formate + H+ in the cytosol. 10-Formyltetrahydrofolate amidohydrolase (EC 3.5.1.10), encoded by peg_864.
- NAD + Formate → CO2 + NADH in the cytosol. Formate:NAD+ oxidoreductase (EC 1.17.1.9, 1.2.1.2), encoded by peg_4039 or peg_4042 or peg_1506.
- 2 H2O2 → 2 H2O + O2 in the cytosol. hydrogen-peroxide:hydrogen-peroxide oxidoreductase (EC 1.11.1.21, 1.11.1.6), encoded by peg_3533 or peg_3385 or peg_4498 or peg_3848.

Genes: GAP, peg_584, peg_4788, peg_65, peg_3163, peg_2805, peg_4039, peg_4042, peg_1506, peg_4285, peg_4499, peg_864, peg_3533, peg_3385, peg_4498, peg_3848

Subsystem: Glyoxylate and dicarboxylate metabolism